One subsystem of KBase model GCF_000020545.1, a genome-scale metabolic model of Chlorobium phaeobacteroides BS1: 11 reactions and 12 genes.
The model file names no subsystems; reactions are grouped by the subsystem or pathway that their identifiers have in BiGG, VMH, KEGG or MetaCyc, so a group may be only a fragment of its pathway.

1. acetyl-CoA:L-serine O-acetyltransferase, EC 2.3.1.30
   Acetyl-CoA + L-Serine -> CoA + O-Acetyl-L-serine  (cytosol)
   Genes: CPHAMN1_RS04575
   KEGG R00586

2. O3-acetyl-L-serine:hydrogen-sulfide 2-amino-2-carboxyethyltransferase, EC 2.5.1.47, 2.5.1.65
   H2S + O-Acetyl-L-serine -> Acetate + L-Cysteine  (cytosol)
   Genes: CPHAMN1_RS11085 and CPHAMN1_RS03210
   KEGG R00897

3. 5-Methylthio-5-deoxy-D-ribose-1-phosphate ketol-isomerase, EC 5.3.1.23
   methylthioribose-1-phosphate <-> methylthioribulose-1-phosphate  (cytosol)
   Genes: CPHAMN1_RS08885
   KEGG R04420

4. O4-succinyl-L-homoserine:hydrogen sulfide S-(3-amino-3-carboxypropyl)transferase, EC 2.5.1.-, 2.5.1.48
   H2S + O-Succinyl-L-homoserine -> Succinate + Homocysteine  (cytosol)
   Genes: CPHAMN1_RS03220 and CPHAMN1_RS04115
   KEGG R01288

5. 5-Methyltetrahydrofolate:L-homocysteine S-methyltransferase, EC 2.1.1.13
   Homocysteine + 5-Methyltetrahydrofolate <-> L-Methionine + Tetrahydrofolate  (cytosol)
   Genes: CPHAMN1_RS10425
   KEGG R00946

6. ATP:L-methionine S-adenosyltransferase, EC 2.5.1.6
   H2O + ATP + L-Methionine -> Phosphate + PPi + S-Adenosyl-L-methionine + H+  (cytosol)
   Genes: CPHAMN1_RS09095 or CPHAMN1_RS08165
   KEGG R00177

7. L-methionine:oxidized-thioredoxin S-oxidoreductase, EC 1.8.4.13, 1.8.4.14
   H2O + L-Methionine + trdox <-> L-Methionine S-oxide + trdrd  (cytosol)
   Genes: CPHAMN1_RS05360
   KEGG R02025

8. O-acetyl-L-homoserine acetate-lyase (L-homocysteine forming)
   H2S2O3 + O-Acetyl-L-homoserine + trdrd -> Acetate + H+ + Sulfite + Homocysteine + trdox  (cytosol)
   Genes: CPHAMN1_RS03220 and CPHAMN1_RS04115
   KEGG R02026

9. S-Adenosyl-L-homocysteine hydrolase, EC 3.3.1.1
   H2O + S-Adenosyl-homocysteine <-> Homocysteine + Adenosine  (cytosol)
   Genes: CPHAMN1_RS08170
   KEGG R00192

10. Acetyl-CoA:L-homoserine O-acetyltransferase, EC 2.3.1.31
   Acetyl-CoA + L-Homoserine -> CoA + O-Acetyl-L-homoserine  (cytosol)
   Genes: CPHAMN1_RS04120
   KEGG R01776

11. O-acetyl-L-homoserine:hydrogen sulfide S-(3-amino-3-carboxypropyl)transferase, EC 2.5.1.49, 4.2.99.10
   H2S + O-Acetyl-L-homoserine -> Acetate + Homocysteine  (cytosol)
   Genes: CPHAMN1_RS03220 and CPHAMN1_RS04115
   KEGG R01287

Genes: CPHAMN1_RS04575, CPHAMN1_RS11085, CPHAMN1_RS03210, CPHAMN1_RS08885, CPHAMN1_RS03220, CPHAMN1_RS04115, CPHAMN1_RS09095, CPHAMN1_RS08165, CPHAMN1_RS05360, CPHAMN1_RS04120, CPHAMN1_RS10425, CPHAMN1_RS08170

Subsystem: Cysteine and methionine metabolism